# Ubiquinone and other terpenoid-quinone biosynthesis - Enterobacter sp. HNDS-6
KEGG pathway enth00130
Organism: Enterobacter sp. HNDS-6 (Prokaryotes > Bacteria > Enterobacteria > Enterobacter)
The steps and any description are KEGG's general ones. This genome's genes are matched to them by orthology.
Only part of this genome's gene assignments is listed here.
Class: Metabolism > Metabolism of cofactors and vitamins

Menaquinone biosynthesis, chorismate (+ polyprenyl-PP) => menaquinol (module M00116, partly present)
1. Chorismate <=> Isochorismate (R01717, EC 5.4.4.2). Catalysed by menaquinone-specific isochorismate synthase: menF (ABFI50_02365).
2. Isochorismate => 2-Succinyl-5-enolpyruvyl-6-hydroxy-3-cyclohexene-1-carboxylate. Isochorismate + 2-Oxoglutarate <=> 2-Succinyl-5-enolpyruvyl-6-hydroxy-3-cyclohexene-1-carboxylate + CO2 (R08165, EC 2.2.1.9). Catalysed by 2-succinyl-5-enolpyruvyl-6-hydroxy-3-cyclohexene-1-carboxylate synthase: menD (ABFI50_02360).
3. 2-Succinyl-5-enolpyruvyl-6-hydroxy-3-cyclohexene-1-carboxylate => (1R,6R)-6-Hydroxy-2-succinylcyclohexa-2,4-diene-1-carboxylate. Reaction R08166.
4. (1R,6R)-6-Hydroxy-2-succinylcyclohexa-2,4-diene-1-carboxylate => 2-Succinylbenzoate. 2-Succinylbenzoate + H2O <=> (1R,6R)-6-Hydroxy-2-succinylcyclohexa-2,4-diene-1-carboxylate (R04031, EC 4.2.1.113). Catalysed by o-succinylbenzoate synthase: menC (ABFI50_02345).
5. 2-Succinylbenzoate => 2-Succinylbenzoyl-CoA. ATP + 2-Succinylbenzoate + CoA <=> AMP + Diphosphate + 2-Succinylbenzoyl-CoA (R04030, EC 6.2.1.26). Catalysed by o-succinylbenzoate---CoA ligase: menE (ABFI50_02340).
6. 2-Succinylbenzoyl-CoA <=> 1,4-Dihydroxy-2-naphthoyl-CoA. Reaction R07263.
7. 1,4-Dihydroxy-2-naphthoyl-CoA => 1,4-Dihydroxy-2-naphthoate. 1,4-Dihydroxy-2-naphthoyl-CoA + H2O <=> 1,4-Dihydroxy-2-naphthoate + CoA (R07262, EC 3.1.2.28). Catalysed by 1,4-dihydroxy-2-naphthoyl-CoA hydrolase: menI (ABFI50_18295).
8. 1,4-Dihydroxy-2-naphthoate + all-trans-Polyprenyl diphosphate => Demethylmenaquinol. all-trans-Polyprenyl diphosphate + 1,4-Dihydroxy-2-naphthoate <=> Demethylmenaquinol + Diphosphate + CO2 (R10757, EC 2.5.1.74). Catalysed by 1,4-dihydroxy-2-naphthoate polyprenyltransferase: menA (ABFI50_08610).
9. Demethylmenaquinol => Menaquinol. Reaction R09736.

Ubiquinone biosynthesis, prokaryotes, chorismate (+ polyprenyl-PP) => ubiquinol (module M00117, partly present)
1. Chorismate <=> 4-Hydroxybenzoate. Reaction R01302.
2. 4-Hydroxybenzoate + all-trans-Polyprenyl diphosphate => 4-Hydroxy-3-polyprenylbenzoate. Reaction R05000.
3. 4-Hydroxy-3-polyprenylbenzoate => 2-Polyprenylphenol. Reaction R04985.
4. 2-Polyprenylphenol => 2-Polyprenyl-6-hydroxyphenol. 2-Polyprenylphenol + NADPH + H+ + Oxygen <=> 2-Polyprenyl-6-hydroxyphenol + NADP+ + H2O (R08768, EC 1.14.13.240). Catalysed by 2-polyprenylphenol 6-hydroxylase: ubiI (ABFI50_05080).
5. 2-Polyprenyl-6-hydroxyphenol => 2-Polyprenyl-6-methoxyphenol. 2-Polyprenyl-6-hydroxyphenol + S-Adenosyl-L-methionine <=> 2-Polyprenyl-6-methoxyphenol + S-Adenosyl-L-homocysteine (R08769, EC 2.1.1.222). Catalysed by 2-polyprenyl-6-hydroxyphenyl methylase / 3-demethylubiquinone-9 3-methyltransferase: ubiG (ABFI50_02260).
6. 2-Polyprenyl-6-methoxyphenol => 2-Methoxy-6-all-trans-polyprenyl-1,4-benzoquinol. 2-Polyprenyl-6-methoxyphenol + Oxygen <=> 2-Methoxy-6-all-trans-polyprenyl-1,4-benzoquinol + H2O (R12658, EC 1.14.13.-). Catalysed by 2-octaprenyl-6-methoxyphenol hydroxylase: ubiH (ABFI50_05085).
7. 2-Methoxy-6-all-trans-polyprenyl-1,4-benzoquinol => 5-Methoxy-2-methyl-3-(all-trans-polyprenyl)benzene-1,4-diol. Reaction R09737.
8. 5-Methoxy-2-methyl-3-(all-trans-polyprenyl)benzene-1,4-diol => 3-Demethylubiquinol. 5-Methoxy-2-methyl-3-(all-trans-polyprenyl)benzene-1,4-diol + Reduced acceptor + Oxygen <=> 3-Demethylubiquinol + Acceptor + H2O (R12067, EC 1.14.99.60). Catalysed by 3-demethoxyubiquinol 3-hydroxylase: ubiF (ABFI50_15325).
9. 3-Demethylubiquinol => Ubiquinol. S-Adenosyl-L-methionine + 3-Demethylubiquinol <=> S-Adenosyl-L-homocysteine + Ubiquinol (R12657, EC 2.1.1.64). Catalysed by 2-polyprenyl-6-hydroxyphenyl methylase / 3-demethylubiquinone-9 3-methyltransferase: ubiG.

Further reactions
Phylloquinone => Phylloquinol. Phylloquinone + NADH + H+ <=> Phylloquinol + NAD+ (R03816, EC 1.6.5.2). Catalysed by NAD(P)H dehydrogenase (quinone): wrbA (ABFI50_17110).
Links 2-Polyprenyl-3-methyl-6-methoxy-1,4-benzoquinone and 2-Polyprenyl-3-methyl-5-hydroxy-6-methoxy-1,4-benzoquinone. 2-Polyprenyl-3-methyl-6-methoxy-1,4-benzoquinone + Reduced acceptor + Oxygen <=> 2-Polyprenyl-3-methyl-5-hydroxy-6-methoxy-1,4-benzoquinone + Acceptor + H2O (R08775, EC 1.14.13.-). Catalysed by 3-demethoxyubiquinol 3-hydroxylase: ubiF.
Menaquinone => Menaquinol. Menaquinone + H+ + NADH <=> Menaquinol + NAD+ (R02964, EC 1.6.5.2). Catalysed by NAD(P)H dehydrogenase (quinone): wrbA.
2-Polyprenyl-6-methoxyphenol + Oxygen <=> 2-Polyprenyl-6-methoxy-1,4-benzoquinone + H2O (R08773, EC 1.14.13.-). Catalysed by 2-octaprenyl-6-methoxyphenol hydroxylase: ubiH.
